# Nucleotide metabolism - Grimontia kaedaensis
KEGG pathway gkd01232
Organism: Grimontia kaedaensis (Prokaryotes > Bacteria > other Gammaproteobacteria > Grimontia)
The steps and any description are KEGG's general ones. This genome's genes are matched to them by orthology.
Class: Pathway map

## Deoxyribonucleotide biosynthesis, ADP/GDP/CDP/UDP => dATP/dGTP/dCTP/dUTP (module M00053, complete in this genome)
1. ADP => dADP. dADP + Thioredoxin disulfide + H2O <=> Thioredoxin + ADP (R02017, EC 1.17.4.1). Catalysed by ribonucleoside-diphosphate reductase alpha chain: K6Q96_09660, nrdA (K6Q96_11500); ribonucleoside-diphosphate reductase beta chain: nrdB (K6Q96_11505).
2. dADP <=> dATP. ATP + dADP <=> ADP + dATP (R01137, EC 2.7.4.6). Catalysed by nucleoside-diphosphate kinase: ndk (K6Q96_13510).
3. New starting compound: GDP => dGDP. dGDP + Thioredoxin disulfide + H2O <=> GDP + Thioredoxin (R02019, EC 1.17.4.1). Catalysed by ribonucleoside-diphosphate reductase alpha chain: K6Q96_09660, nrdA; ribonucleoside-diphosphate reductase beta chain: nrdB.
4. dGDP <=> dGTP. ATP + dGDP <=> ADP + dGTP (R01857, EC 2.7.4.6). Catalysed by nucleoside-diphosphate kinase: ndk.
5. New starting compound: CDP => dCDP. dCDP + Thioredoxin disulfide + H2O <=> Thioredoxin + CDP (R02024, EC 1.17.4.1). Catalysed by ribonucleoside-diphosphate reductase alpha chain: K6Q96_09660, nrdA; ribonucleoside-diphosphate reductase beta chain: nrdB.
6. dCDP <=> dCTP. ATP + dCDP <=> ADP + dCTP (R02326, EC 2.7.4.6). Catalysed by nucleoside-diphosphate kinase: ndk.
7. New starting compound: UDP <=> dUDP. dUDP + Thioredoxin disulfide + H2O <=> Thioredoxin + UDP (R02018, EC 1.17.4.1). Catalysed by ribonucleoside-diphosphate reductase alpha chain: K6Q96_09660, nrdA; ribonucleoside-diphosphate reductase beta chain: nrdB.
8. dUDP <=> dUTP. ATP + dUDP <=> ADP + dUTP (R02331, EC 2.7.4.6). Catalysed by nucleoside-diphosphate kinase: ndk.

## Pyrimidine deoxyribonucleotide biosynthesis, UDP => dTTP (module M00938, complete in this genome)
1. UDP <=> dUDP. Reaction R02018 (K6Q96_09660, nrdA, nrdB), as in step 7 of module M00053.
2. dUDP <=> dUTP. Reaction R02331 (ndk), as in step 8 of module M00053.
3. dUTP => dUMP. dUTP + H2O <=> dUMP + Diphosphate (R02100, EC 3.6.1.23). Catalysed by dUTP diphosphatase: dut (K6Q96_00620).
4. dUMP => dTMP. dUMP + 5,10-Methylenetetrahydrofolate <=> Dihydrofolate + dTMP (R02101, EC 2.1.1.45). Catalysed by thymidylate synthase: K6Q96_14135.
5. dTMP => dTDP. ATP + dTMP <=> ADP + dTDP (R02094, EC 2.7.4.9). Catalysed by dTMP kinase: tmk (K6Q96_06320).
6. dTDP <=> dTTP. ATP + dTDP <=> ADP + dTTP (R02093, EC 2.7.4.6). Catalysed by nucleoside-diphosphate kinase: ndk.

## Guanine ribonucleotide biosynthesis, IMP => GDP,GTP (module M00050, complete in this genome)
1. IMP => Xanthosine 5'-phosphate. IMP + NAD+ + H2O <=> Xanthosine 5'-phosphate + NADH + H+ (R01130, EC 1.1.1.205). Catalysed by IMP dehydrogenase: guaB (K6Q96_13455).
2. Xanthosine 5'-phosphate => GMP. ATP + Xanthosine 5'-phosphate + Ammonia <=> AMP + Diphosphate + GMP (R01230, EC 6.3.5.2). Catalysed by GMP synthase (glutamine-hydrolysing): guaA (K6Q96_13450). Alternatively: ATP + Xanthosine 5'-phosphate + L-Glutamine + H2O <=> AMP + Diphosphate + GMP + L-Glutamate (R01231, EC 6.3.5.2). Catalysed by GMP synthase (glutamine-hydrolysing): guaA.
3. GMP <=> GDP. ATP + GMP <=> ADP + GDP (R00332, EC 2.7.4.8). Catalysed by guanylate kinase: gmk (K6Q96_00590).
4. GDP <=> GTP. ATP + GDP <=> ADP + GTP (R00330, EC 2.7.4.6). Catalysed by nucleoside-diphosphate kinase: ndk.

## Pyrimidine ribonucleotide biosynthesis, UMP => UDP/UTP,CDP/CTP (module M00052, complete in this genome)
1. UMP <=> UDP. ATP + UMP <=> ADP + UDP (R00158, EC 2.7.4.22). Catalysed by uridylate kinase: pyrH (K6Q96_03355).
2. UDP <=> UTP. ATP + UDP <=> ADP + UTP (R00156, EC 2.7.4.6). Catalysed by nucleoside-diphosphate kinase: ndk.
3. UTP => CTP. ATP + UTP + Ammonia <=> ADP + Orthophosphate + CTP (R00571, EC 6.3.4.2). Catalysed by CTP synthase: K6Q96_02545. Alternatively: ATP + UTP + L-Glutamine + H2O <=> ADP + Orthophosphate + CTP + L-Glutamate (R00573, EC 6.3.4.2). Catalysed by CTP synthase: K6Q96_02545.
4. CTP <=> CDP. ATP + CDP <=> ADP + CTP (R00570, EC 2.7.4.6). Catalysed by nucleoside-diphosphate kinase: ndk.

## Adenine ribonucleotide degradation, AMP => Urate (module M00958, complete in this genome)
1. AMP => IMP. Reaction R00181. No gene is listed for this step.
2. IMP => Inosine. IMP + H2O <=> Inosine + Orthophosphate (R01126, EC 3.1.3.5). Catalysed by 5'-nucleotidase: K6Q96_20315; 5'/3'-nucleotidase: surE (K6Q96_02635); 5'-nucleotidase / UDP-sugar diphosphatase: ushA (K6Q96_12945), K6Q96_20765.
3. From the substrate of step 1: AMP => Adenosine. AMP + H2O <=> Adenosine + Orthophosphate (R00183, EC 3.1.3.5). Catalysed by 5'-nucleotidase: K6Q96_20315; 5'/3'-nucleotidase: surE; 5'-nucleotidase / UDP-sugar diphosphatase: ushA, K6Q96_20765.
4. Adenosine => Inosine. Adenosine + H2O <=> Inosine + Ammonia (R01560, EC 3.5.4.4). Catalysed by adenosine deaminase: add (K6Q96_16275); purine-nucleoside/S-methyl-5'-thioadenosine phosphorylase / adenosine deaminase: pgeF (K6Q96_02870).
5. Inosine <=> Hypoxanthine. Inosine + Orthophosphate <=> Hypoxanthine + alpha-D-Ribose 1-phosphate (R01863, EC 2.4.2.1). Catalysed by purine-nucleoside phosphorylase: deoD (K6Q96_13860); purine-nucleoside/S-methyl-5'-thioadenosine phosphorylase / adenosine deaminase: pgeF; purine/pyrimidine-nucleoside phosphorylase: K6Q96_15855.
6. Hypoxanthine => Xanthine. Hypoxanthine + NAD+ + H2O <=> Xanthine + NADH + H+ (R01768, EC 1.17.1.4). Catalysed by xanthine dehydrogenase small subunit: xdhA (K6Q96_20080); xanthine dehydrogenase large subunit: xdhB (K6Q96_20075).
7. Xanthine => Urate. Xanthine + NAD+ + H2O <=> Urate + NADH + H+ (R02103, EC 1.17.1.4). Catalysed by xanthine dehydrogenase small subunit: xdhA; xanthine dehydrogenase large subunit: xdhB.

## Adenine ribonucleotide biosynthesis, IMP => ADP,ATP (module M00049, complete in this genome)
1. IMP => N6-(1,2-Dicarboxyethyl)-AMP. GTP + IMP + L-Aspartate <=> GDP + Orthophosphate + N6-(1,2-Dicarboxyethyl)-AMP (R01135, EC 6.3.4.4). Catalysed by adenylosuccinate synthase: K6Q96_15485.
2. N6-(1,2-Dicarboxyethyl)-AMP => AMP. N6-(1,2-Dicarboxyethyl)-AMP <=> Fumarate + AMP (R01083, EC 4.3.2.2). Catalysed by adenylosuccinate lyase: purB (K6Q96_11800).
3. AMP <=> ADP. ATP + AMP <=> 2 ADP (R00127, EC 2.7.4.3). Catalysed by adenylate kinase: adk (K6Q96_04840).
4. ADP <=> ATP. ATP + NDP <=> ADP + Nucleoside triphosphate (R00331, EC 2.7.4.6). Catalysed by nucleoside-diphosphate kinase: ndk.

## Guanine ribonucleotide degradation, GMP => Urate (module M00959, complete in this genome)
1. GMP => Guanosine. GMP + H2O <=> Guanosine + Orthophosphate (R01227, EC 3.1.3.5). Catalysed by 5'-nucleotidase: K6Q96_20315; 5'/3'-nucleotidase: surE; 5'-nucleotidase / UDP-sugar diphosphatase: ushA, K6Q96_20765.
2. Guanosine <=> Guanine. Guanosine + Orthophosphate <=> Guanine + alpha-D-Ribose 1-phosphate (R02147, EC 2.4.2.1). Catalysed by purine-nucleoside phosphorylase: deoD; purine-nucleoside/S-methyl-5'-thioadenosine phosphorylase / adenosine deaminase: pgeF; purine/pyrimidine-nucleoside phosphorylase: K6Q96_15855.
3. Guanine => Xanthine. Guanine + H2O <=> Xanthine + Ammonia (R01676, EC 3.5.4.3). Catalysed by guanine deaminase: guaD (K6Q96_20065).
4. Xanthine => Urate. Reaction R02103 (xdhA, xdhB), as in step 7 of module M00958.

## Further reactions
* AMP => Adenine. AMP + H2O <=> Adenine + D-Ribose 5-phosphate (R00182, EC 3.2.2.4). Catalysed by pyrimidine/purine-5'-nucleotide nucleosidase: ppnN (K6Q96_03270).
* Adenine <=> AMP. AMP + Diphosphate <=> Adenine + 5-Phospho-alpha-D-ribose 1-diphosphate (R00190, EC 2.4.2.7). Catalysed by adenine phosphoribosyltransferase: apt (K6Q96_04805).
* Adenine => Hypoxanthine. Adenine + H2O <=> Hypoxanthine + Ammonia (R01244, EC 3.5.4.2). Catalysed by adenine deaminase: K6Q96_10395.
* Hypoxanthine => IMP. IMP + Diphosphate <=> Hypoxanthine + 5-Phospho-alpha-D-ribose 1-diphosphate (R01132, EC 2.4.2.8). Catalysed by hypoxanthine phosphoribosyltransferase: hpt (K6Q96_02115).
* GMP => IMP. IMP + Ammonia + NADP+ <=> GMP + NADPH + H+ (R01134, EC 1.7.1.7). Catalysed by GMP reductase: K6Q96_11255.
* dGTP => Deoxyguanosine. dGTP + H2O <=> Deoxyguanosine + Triphosphate (R01856, EC 3.1.5.1). Catalysed by dGTPase: K6Q96_04680, dgt (K6Q96_21520).
* dGMP => Deoxyguanosine. dGMP + H2O <=> Deoxyguanosine + Orthophosphate (R01968, EC 3.1.3.5, 3.1.3.89). Catalysed by 5'-nucleotidase: K6Q96_20315; 5'/3'-nucleotidase: surE; 5'-deoxynucleotidase: yfbR (K6Q96_04675); 5'-nucleotidase / UDP-sugar diphosphatase: ushA, K6Q96_20765.
* Deoxyguanosine <=> Guanine. Deoxyguanosine + Orthophosphate <=> Guanine + 2-Deoxy-D-ribose 1-phosphate (R01969, EC 2.4.2.1). Catalysed by purine-nucleoside phosphorylase: deoD.
* Guanine => GMP. GMP + Diphosphate <=> Guanine + 5-Phospho-alpha-D-ribose 1-diphosphate (R01229, EC 2.4.2.22, 2.4.2.8). Catalysed by hypoxanthine phosphoribosyltransferase: hpt; xanthine phosphoribosyltransferase: gpt (K6Q96_13200).
* dGMP <=> dGDP. ATP + dGMP <=> ADP + dGDP (R02090, EC 2.7.4.8). Catalysed by guanylate kinase: gmk.
* CMP => Cytosine. CMP + H2O <=> Cytosine + D-Ribose 5-phosphate (R00510, EC 3.2.2.10). Catalysed by pyrimidine/purine-5'-nucleotide nucleosidase: ppnN.
* Cytosine => Uracil. Cytosine + H2O <=> Uracil + Ammonia (R00974, EC 3.5.4.1). Catalysed by cytosine/creatinine deaminase: K6Q96_22620.
* Uracil => UMP. UMP + Diphosphate <=> Uracil + 5-Phospho-alpha-D-ribose 1-diphosphate (R00966, EC 2.4.2.9). Catalysed by uracil phosphoribosyltransferase: upp (K6Q96_03590).
* UMP => Uridine. UMP + H2O <=> Uridine + Orthophosphate (R00963, EC 3.1.3.5, 3.1.3.-). Catalysed by 5'-nucleotidase: K6Q96_20315; 5'/3'-nucleotidase: surE; pyrimidine 5'-nucleotidase: yjjG (K6Q96_02825); 5'-nucleotidase / UDP-sugar diphosphatase: ushA, K6Q96_20765.
* Uridine => UMP. ATP + Uridine <=> ADP + UMP (R00964, EC 2.7.1.48). Catalysed by uridine kinase: udk (K6Q96_11675).
* UMP => Uracil. UMP + H2O <=> Uracil + D-Ribose 5-phosphate (R12955, EC 3.2.2.10). Catalysed by pyrimidine/purine-5'-nucleotide nucleosidase: ppnN.
* Uridine => UMP. GTP + Uridine <=> GDP + UMP (R00968, EC 2.7.1.48). Catalysed by uridine kinase: udk.
* Uridine <=> Uracil. Uridine + Orthophosphate <=> Uracil + alpha-D-Ribose 1-phosphate (R01876, EC 2.4.2.2, 2.4.2.3). Catalysed by uridine phosphorylase: udp (K6Q96_06420); purine/pyrimidine-nucleoside phosphorylase: K6Q96_15855.
* CMP => Cytidine. CMP + H2O <=> Cytidine + Orthophosphate (R00511, EC 3.1.3.5, 3.1.3.-). Catalysed by 5'-nucleotidase: K6Q96_20315; 5'/3'-nucleotidase: surE; pyrimidine 5'-nucleotidase: yjjG; 5'-nucleotidase / UDP-sugar diphosphatase: ushA, K6Q96_20765.
* Cytidine => CMP. ATP + Cytidine <=> ADP + CMP (R00513, EC 2.7.1.48). Catalysed by uridine kinase: udk.
* CMP <=> CDP. ATP + CMP <=> ADP + CDP (R00512, EC 2.7.4.25). Catalysed by CMP/dCMP kinase: cmk (K6Q96_11455).
* Cytidine => CMP. GTP + Cytidine <=> GDP + CMP (R00517, EC 2.7.1.48). Catalysed by uridine kinase: udk.
* Cytidine => Uridine. Cytidine + H2O <=> Uridine + Ammonia (R01878, EC 3.5.4.5). Catalysed by cytidine deaminase: cdd (K6Q96_09770).
* Cytidine <=> Cytosine. Cytidine + Orthophosphate <=> Cytosine + alpha-D-Ribose 1-phosphate (R02296, EC 2.4.2.2). Catalysed by purine/pyrimidine-nucleoside phosphorylase: K6Q96_15855.
* dCTP => dCMP. dCTP + H2O <=> dCMP + Diphosphate (R01668, EC 3.6.1.65). Catalysed by (d)CTP diphosphatase: K6Q96_12195.
* dCMP => dUMP. dCMP + H2O <=> dUMP + Ammonia (R01663, EC 3.5.4.12). Catalysed by dCMP deaminase: K6Q96_20775.
* dUMP => dUDP. ATP + dUMP <=> ADP + dUDP (R02098, EC 2.7.4.9). Catalysed by dTMP kinase: tmk.
* dUMP => Deoxyuridine. dUMP + H2O <=> Deoxyuridine + Orthophosphate (R02102, EC 3.1.3.5, 3.1.3.89, 3.1.3.-). Catalysed by 5'-nucleotidase: K6Q96_20315; 5'/3'-nucleotidase: surE; 5'-deoxynucleotidase: yfbR; pyrimidine 5'-nucleotidase: yjjG; 5'-nucleotidase / UDP-sugar diphosphatase: ushA, K6Q96_20765.
* Deoxyuridine => dUMP. ATP + Deoxyuridine <=> ADP + dUMP (R02099, EC 2.7.1.21). Catalysed by thymidine kinase: K6Q96_05115.
* dCMP => Deoxycytidine. dCMP + H2O <=> Deoxycytidine + Orthophosphate (R01664, EC 3.1.3.5, 3.1.3.89, 3.1.3.-). Catalysed by 5'-nucleotidase: K6Q96_20315; 5'/3'-nucleotidase: surE; 5'-deoxynucleotidase: yfbR; pyrimidine 5'-nucleotidase: yjjG; 5'-nucleotidase / UDP-sugar diphosphatase: ushA, K6Q96_20765.
* dCMP <=> dCDP. ATP + dCMP <=> ADP + dCDP (R01665, EC 2.7.4.25). Catalysed by CMP/dCMP kinase: cmk.
* Deoxycytidine => Deoxyuridine. Deoxycytidine + H2O <=> Deoxyuridine + Ammonia (R02485, EC 3.5.4.5). Catalysed by cytidine deaminase: cdd.
* dCTP => dUTP. dCTP + H2O <=> dUTP + Ammonia (R02325, EC 3.5.4.13). Catalysed by dCTP deaminase: dcd (K6Q96_11670).
* dTMP => Thymidine. dTMP + H2O <=> Thymidine + Orthophosphate (R01569, EC 3.1.3.5, 3.1.3.89, 3.1.3.-). Catalysed by 5'-nucleotidase: K6Q96_20315; 5'/3'-nucleotidase: surE; 5'-deoxynucleotidase: yfbR; pyrimidine 5'-nucleotidase: yjjG; 5'-nucleotidase / UDP-sugar diphosphatase: ushA, K6Q96_20765.
* Thymidine => dTMP. ATP + Thymidine <=> ADP + dTMP (R01567, EC 2.7.1.21). Catalysed by thymidine kinase: K6Q96_05115.
* dTMP => Thymine. dTMP + H2O <=> Thymine + 2-Deoxy-D-ribose 1-phosphate (R12956, EC 3.2.2.10). Catalysed by pyrimidine/purine-5'-nucleotide nucleosidase: ppnN.
* Thymidine <=> Thymine. Thymidine + Orthophosphate <=> Thymine + 2-Deoxy-D-ribose 1-phosphate (R01570, EC 2.4.2.2, 2.4.2.4). Catalysed by thymidine phosphorylase: deoA (K6Q96_13870); purine/pyrimidine-nucleoside phosphorylase: K6Q96_15855.
* dTTP => dTMP. dTTP + H2O <=> dTMP + Diphosphate (R11323, EC 3.6.1.9, 3.6.1.-). Catalysed by nucleoside triphosphate diphosphatase: mazG (K6Q96_02540); nucleoside triphosphate pyrophosphatase: K6Q96_01665.
* Inosine <=> IMP. ATP + Inosine <=> ADP + IMP (R01131, EC 2.7.1.73). Catalysed by inosine kinase: K6Q96_04850.
* Adenosine <=> Adenine. Adenosine + Orthophosphate <=> Adenine + alpha-D-Ribose 1-phosphate (R01561, EC 2.4.2.1). Catalysed by purine-nucleoside phosphorylase: deoD; purine-nucleoside/S-methyl-5'-thioadenosine phosphorylase / adenosine deaminase: pgeF; purine/pyrimidine-nucleoside phosphorylase: K6Q96_15855.
* Xanthine => Xanthosine 5'-phosphate. Xanthosine 5'-phosphate + Diphosphate <=> Xanthine + 5-Phospho-alpha-D-ribose 1-diphosphate (R02142, EC 2.4.2.22, 2.4.2.8). Catalysed by hypoxanthine phosphoribosyltransferase: hpt; xanthine phosphoribosyltransferase: gpt.
* Xanthosine 5'-phosphate => Xanthosine. Xanthosine 5'-phosphate + H2O <=> Xanthosine + Orthophosphate (R02719, EC 3.1.3.5). Catalysed by 5'-nucleotidase: K6Q96_20315; 5'/3'-nucleotidase: surE; 5'-nucleotidase / UDP-sugar diphosphatase: ushA, K6Q96_20765.
* Xanthosine <=> Xanthine. Xanthosine + Orthophosphate <=> Xanthine + alpha-D-Ribose 1-phosphate (R02297, EC 2.4.2.1). Catalysed by purine-nucleoside phosphorylase: deoD; purine/pyrimidine-nucleoside phosphorylase: K6Q96_15855.
* ATP => AMP. ATP + H2O <=> AMP + Diphosphate (R00087, EC 3.6.1.9). Catalysed by nucleoside triphosphate diphosphatase: mazG.
* ATP => dATP. ATP + Formate <=> dATP + CO2 + H2O (R11634, EC 1.1.98.6). Catalysed by ribonucleoside-triphosphate reductase (formate): nrdD (K6Q96_21205).
* GTP => GMP. GTP + H2O <=> GMP + Diphosphate (R00426, EC 3.6.1.9). Catalysed by nucleoside triphosphate diphosphatase: mazG.
* GTP => dGTP. GTP + Formate <=> dGTP + CO2 + H2O (R11633, EC 1.1.98.6). Catalysed by ribonucleoside-triphosphate reductase (formate): nrdD.
* UTP => UMP. UTP + H2O <=> UMP + Diphosphate (R00662, EC 3.6.1.9, 3.6.1.-). Catalysed by nucleoside triphosphate diphosphatase: mazG; nucleoside triphosphate pyrophosphatase: K6Q96_01665; UTP pyrophosphatase: K6Q96_06045.
* UTP => dUTP. UTP + Formate <=> dUTP + CO2 + H2O (R11635, EC 1.1.98.6). Catalysed by ribonucleoside-triphosphate reductase (formate): nrdD.
* CTP => CMP. CTP + H2O <=> CMP + Diphosphate (R00515, EC 3.6.1.65, 3.6.1.9, 3.6.1.-). Catalysed by nucleoside triphosphate diphosphatase: mazG; nucleoside triphosphate pyrophosphatase: K6Q96_01665; (d)CTP diphosphatase: K6Q96_12195.
* CTP => dCTP. CTP + Formate <=> dCTP + CO2 + H2O (R11636, EC 1.1.98.6). Catalysed by ribonucleoside-triphosphate reductase (formate): nrdD.
* Guanosine <=> GMP. ATP + Guanosine <=> ADP + GMP (R01228, EC 2.7.1.73). Catalysed by inosine kinase: K6Q96_04850.
* XTP => Xanthosine 5'-phosphate. XTP + H2O <=> Xanthosine 5'-phosphate + Diphosphate (R02720, EC 3.6.1.66). Catalysed by XTP/dITP diphosphohydrolase: K6Q96_02320.
* dIDP <=> dITP. ATP + dIDP <=> ADP + dITP (R03530, EC 2.7.4.6). Catalysed by nucleoside-diphosphate kinase: ndk.
* dITP => 2'-Deoxyinosine 5'-phosphate. dITP + H2O <=> 2'-Deoxyinosine 5'-phosphate + Diphosphate (R03531, EC 3.6.1.66). Catalysed by XTP/dITP diphosphohydrolase: K6Q96_02320.
* 2'-Deoxyinosine 5'-phosphate => Deoxyinosine. 2'-Deoxyinosine 5'-phosphate + H2O <=> Deoxyinosine + Orthophosphate (R12958, EC 3.1.3.5, 3.1.3.89). Catalysed by 5'-nucleotidase: K6Q96_20315; 5'/3'-nucleotidase: surE; 5'-deoxynucleotidase: yfbR; 5'-nucleotidase / UDP-sugar diphosphatase: ushA, K6Q96_20765.
* Deoxyinosine <=> Hypoxanthine. Deoxyinosine + Orthophosphate <=> Hypoxanthine + 2-Deoxy-D-ribose 1-phosphate (R02748, EC 2.4.2.1). Catalysed by purine-nucleoside phosphorylase: deoD.
* XTP => XDP. XTP + H2O <=> XDP + Orthophosphate (R12589, EC 3.6.1.73). Catalysed by inosine/xanthosine triphosphatase: yjjX (K6Q96_13810).
* ITP => IDP. ITP + H2O <=> IDP + Orthophosphate (R00719, EC 3.6.1.73). Catalysed by inosine/xanthosine triphosphatase: yjjX.
* IDP <=> ITP. ATP + IDP <=> ADP + ITP (R00722, EC 2.7.4.6). Catalysed by nucleoside-diphosphate kinase: ndk.
* dAMP <=> dADP. ATP + dAMP <=> ADP + dADP (R01547, EC 2.7.4.3). Catalysed by adenylate kinase: adk.
* dAMP => Deoxyadenosine. dAMP + H2O <=> Deoxyadenosine + Orthophosphate (R02088, EC 3.1.3.5, 3.1.3.89). Catalysed by 5'-nucleotidase: K6Q96_20315; 5'/3'-nucleotidase: surE; 5'-deoxynucleotidase: yfbR; 5'-nucleotidase / UDP-sugar diphosphatase: ushA, K6Q96_20765.
* Deoxyadenosine => Deoxyinosine. Deoxyadenosine + H2O <=> Deoxyinosine + Ammonia (R02556, EC 3.5.4.4). Catalysed by adenosine deaminase: add.
* Deoxyadenosine <=> Adenine. Deoxyadenosine + Orthophosphate <=> Adenine + 2-Deoxy-D-ribose 1-phosphate (R02557, EC 2.4.2.1). Catalysed by purine-nucleoside phosphorylase: deoD.

## Modules complete in this genome
* Adenine ribonucleotide biosynthesis, IMP => ADP,ATP (M00049)
* Guanine ribonucleotide biosynthesis, IMP => GDP,GTP (M00050)
* Pyrimidine ribonucleotide biosynthesis, UMP => UDP/UTP,CDP/CTP (M00052)
* Deoxyribonucleotide biosynthesis, ADP/GDP/CDP/UDP => dATP/dGTP/dCTP/dUTP (M00053)
* Pyrimidine deoxyribonucleotide biosynthesis, UDP => dTTP (M00938)
* Guanine ribonucleotide degradation, GMP => Urate (M00959)
* Adenine ribonucleotide degradation, AMP => Urate (M00958)
